A KEGG organism pathway
Organism: Mycobacterium tuberculosis HKBS1 (Prokaryotes > Bacteria > Actinomycetota > Mycobacterium)
Genes are placed on KEGG's reference pathway by orthology. The organism may not use every step.

## Reaction sequence 1
Step 1: L-Aspartate => 4-Phospho-L-aspartate. ATP + L-Aspartate <=> ADP + 4-Phospho-L-aspartate (R00480, EC 2.7.2.4). Catalysed by aspartate kinase: ask (HKBS1_3928).
Step 2: 4-Phospho-L-aspartate => L-Aspartate 4-semialdehyde. L-Aspartate 4-semialdehyde + Orthophosphate + NADP+ <=> 4-Phospho-L-aspartate + NADPH + H+ (R02291, EC 1.2.1.11). Catalysed by aspartate-semialdehyde dehydrogenase: asd (HKBS1_3927).
Step 3: L-Aspartate 4-semialdehyde => (2S,4S)-4-Hydroxy-2,3,4,5-tetrahydrodipicolinate. L-Aspartate 4-semialdehyde + Pyruvate <=> (2S,4S)-4-Hydroxy-2,3,4,5-tetrahydrodipicolinate + H2O (R10147, EC 4.3.3.7). Catalysed by 4-hydroxy-tetrahydrodipicolinate synthase: dapA (HKBS1_2904).
Step 4: (2S,4S)-4-Hydroxy-2,3,4,5-tetrahydrodipicolinate => 2,3,4,5-Tetrahydrodipicolinate. 2,3,4,5-Tetrahydrodipicolinate + NAD+ + H2O <=> (2S,4S)-4-Hydroxy-2,3,4,5-tetrahydrodipicolinate + NADH + H+ (R04198, EC 1.17.1.8). Catalysed by 4-hydroxy-tetrahydrodipicolinate reductase: dapB (HKBS1_2925). Alternatively: 2,3,4,5-Tetrahydrodipicolinate + NADP+ + H2O <=> (2S,4S)-4-Hydroxy-2,3,4,5-tetrahydrodipicolinate + NADPH + H+ (R04199, EC 1.17.1.8). Catalysed by 4-hydroxy-tetrahydrodipicolinate reductase: dapB.
Step 5: 2,3,4,5-Tetrahydrodipicolinate => N-Succinyl-2-L-amino-6-oxoheptanedioate. Succinyl-CoA + 2,3,4,5-Tetrahydrodipicolinate + H2O <=> CoA + N-Succinyl-2-L-amino-6-oxoheptanedioate (R04365, EC 2.3.1.117). Catalysed by 2,3,4,5-tetrahydropyridine-2,6-dicarboxylate N-succinyltransferase: HKBS1_1281.
Step 6: N-Succinyl-2-L-amino-6-oxoheptanedioate <=> N-Succinyl-LL-2,6-diaminoheptanedioate. N-Succinyl-LL-2,6-diaminoheptanedioate + 2-Oxoglutarate <=> N-Succinyl-2-L-amino-6-oxoheptanedioate + L-Glutamate (R04475, EC 2.6.1.17). Catalysed by acetylornithine/N-succinyldiaminopimelate aminotransferase: argD (HKBS1_1749); N-succinyldiaminopimelate aminotransferase: HKBS1_0901.
Step 7: N-Succinyl-LL-2,6-diaminoheptanedioate => LL-2,6-Diaminoheptanedioate. N-Succinyl-LL-2,6-diaminoheptanedioate + H2O <=> Succinate + LL-2,6-Diaminoheptanedioate (R02734, EC 3.5.1.18). Catalysed by succinyl-diaminopimelate desuccinylase: dapE (HKBS1_1282).
Step 8: LL-2,6-Diaminoheptanedioate <=> meso-2,6-Diaminoheptanedioate (R02735, EC 5.1.1.7). Catalysed by diaminopimelate epimerase: dapF (HKBS1_2876).
Step 9: meso-2,6-Diaminoheptanedioate => L-Lysine. meso-2,6-Diaminoheptanedioate <=> L-Lysine + CO2 (R00451, EC 4.1.1.20). Catalysed by diaminopimelate decarboxylase: lysA (HKBS1_1378).

## Further reactions
* meso-2,6-Diaminoheptanedioate => UDP-N-acetylmuramoyl-L-alanyl-gamma-D-glutamyl-meso-2,6-diaminopimelate. ATP + UDP-N-acetylmuramoyl-L-alanyl-D-glutamate + meso-2,6-Diaminoheptanedioate <=> ADP + Orthophosphate + UDP-N-acetylmuramoyl-L-alanyl-gamma-D-glutamyl-meso-2,6-diaminopimelate (R02788, EC 6.3.2.13). Catalysed by UDP-N-acetylmuramoyl-L-alanyl-D-glutamate--2,6-diaminopimelate ligase: murE (HKBS1_2284).
* UDP-N-acetylmuramoyl-L-alanyl-gamma-D-glutamyl-meso-2,6-diaminopimelate => UDP-N-acetylmuramoyl-L-alanyl-D-glutamyl-6-carboxy-L-lysyl-D-alanyl-D-alanine. ATP + UDP-N-acetylmuramoyl-L-alanyl-gamma-D-glutamyl-meso-2,6-diaminopimelate + D-Alanyl-D-alanine <=> ADP + Orthophosphate + UDP-N-acetylmuramoyl-L-alanyl-D-glutamyl-6-carboxy-L-lysyl-D-alanyl-D-alanine (R04617, EC 6.3.2.10). Catalysed by UDP-N-acetylmuramoyl-tripeptide--D-alanyl-D-alanine ligase: murF (HKBS1_2283).
* L-Homoserine <=> L-Aspartate 4-semialdehyde. L-Homoserine + NAD+ <=> L-Aspartate 4-semialdehyde + NADH + H+ (R01773, EC 1.1.1.3). Catalysed by homoserine dehydrogenase: thrA (HKBS1_1379).
* L-Homoserine <=> L-Aspartate 4-semialdehyde. L-Homoserine + NADP+ <=> L-Aspartate 4-semialdehyde + NADPH + H+ (R01775, EC 1.1.1.3). Catalysed by homoserine dehydrogenase: thrA.

The pathway described above: Lysine biosynthesis - Mycobacterium tuberculosis HKBS1
KEGG pathway mtq00300
Class: Metabolism > Amino acid metabolism

## Modules complete in this genome
* Lysine biosynthesis, succinyl-DAP pathway, aspartate => lysine (M00016)
